One subsystem of AGORA 1.03 Bacteroides finegoldii DSM 17565, a genome-scale metabolic model of Bacteroides finegoldii DSM 17565: 17 reactions and 9 genes.

1. 8-amino-7-oxononanoate synthase, EC 2.3.1.47
   L-alanine + H+ + Pimeloyl-CoA <=> 8-Amino-7-oxononanoate + CO2 + CoA  (cytosol)
   Genes: 483215.6.peg.2121 or 483215.6.peg.3857

2. adenosylmethionine-8-amino-7-oxononanoate transaminase, EC 2.6.1.62
   8-Amino-7-oxononanoate + S-Adenosyl-L-methionine <=> S-Adenosyl-4-methylthio-2-oxobutanoate + 7,8-Diaminononanoate  (cytosol)
   Genes: 483215.6.peg.3856

3. dethiobiotin synthase, EC 6.3.3.3
   ATP + CO2 + 7,8-Diaminononanoate => ADP + Dethiobiotin + 3 H+ + phosphate  (cytosol)
   Genes: 483215.6.peg.3860

4. Biotin synthase, EC 2.8.1.6
   S-Adenosyl-L-methionine + Dethiobiotin + Sulfur => Biotin + 5-Deoxyadenosine + H+ + L-methionine  (cytosol)
   Genes: 483215.6.peg.3856

5. 8-amino-7-oxononanoate synthase (pimeloyl-ACP), EC 2.3.1.47
   L-alanine + H+ + Pimeloyl-ACP <=> 8-Amino-7-oxononanoate + acyl carrier protein + CO2  (cytosol)
   Genes: 483215.6.peg.2121 or 483215.6.peg.3857

6. biotin-[acetyl-CoA-carboxylase] ligase, irreversible
   Biotinyl-5-AMP + Diphosphate => ATP + Biotin + H+  (cytosol)
   Genes: 483215.6.peg.3916

7. biotin-carboxyl-carrier-protein:carbon-dioxide ligase (ADP-forming)
   Holocarboxylase (biotin covalent bound to Lys residue of apoC) + ATP + Bicarbonate => ADP + Carboxybiotin-carboxyl-carrier protein + H+ + phosphate  (cytosol)
   Genes: 483215.6.peg.1394 and 483215.6.peg.1395 and 483215.6.peg.3916

8. Malonyl-CoA methyltransferase BioC
   S-Adenosyl-L-methionine + Malonyl-CoA => S-Adenosyl-L-homocysteine + Malonyl-CoA methyl ester  (cytosol)

9. Malonyl-CoA condensation catalyzed by FabH
   H+ + Malonyl-[acyl-carrier protein] + Malonyl-CoA methyl ester => 3-ketoglutaryl-ACP methyl ester + CO2 + CoA  (cytosol)
   Genes: 483215.6.peg.3859

10. 3-ketoacyl-ACP-reductase (FabG)
   3-ketoglutaryl-ACP methyl ester + H+ + NADPH => 3-hydroxyglutaryl-ACP methyl ester + NADP+  (cytosol)
   Genes: 483215.6.peg.3859

11. 3-hydroxyacyl-ACP-dehydratase (FabZ)
   3-hydroxyglutaryl-ACP methyl ester => Enoylglutaryl-ACP methyl ester + H2O  (cytosol)
   Genes: 483215.6.peg.3859

12. Enoyl-ACP-reductase (FabI)
   Enoylglutaryl-ACP methyl ester + H+ + NADPH => Glutaryl-ACP methyl ester + NADP+  (cytosol)
   Genes: 483215.6.peg.3859

13. Glutaryl-ACP condensation catalyzed by FabB or FabF
   Glutaryl-ACP methyl ester + H+ + Malonyl-[acyl-carrier protein] => 3-ketopimeloyl-ACP methyl ester + acyl carrier protein + CO2  (cytosol)
   Genes: 483215.6.peg.3859

14. 3-ketoacyl-ACP-reductase (FabG)
   3-ketopimeloyl-ACP methyl ester + H+ + NADPH => 3-hydroxypimeloyl-ACP methyl ester + NADP+  (cytosol)
   Genes: 483215.6.peg.3859

15. 3-hydroxyacyl-ACP-dehydratase (FabZ)
   3-hydroxypimeloyl-ACP methyl ester => Enoylpimeloyl-ACP methyl ester + H2O  (cytosol)
   Genes: 483215.6.peg.3859

16. Enoyl-ACP-reductase (FabI)
   Enoylpimeloyl-ACP methyl ester + H+ + NADPH => NADP+ + Pimeloyl-ACP methyl ester  (cytosol)
   Genes: 483215.6.peg.3859

17. Cleavage of ester from pimeloyl-ACP methyl ester (BioH)
   H2O + Pimeloyl-ACP methyl ester => H+ + methanol + Pimeloyl-ACP  (cytosol)
   Genes: 483215.6.peg.3858

Subsystem: Biotin metabolism